AGORA2 Bacillus amyloliquefaciens FZB42: Glycerophospholipid metabolism (part 1 of 2)
Organism: Bacillus amyloliquefaciens FZB42
181 reactions and 34 genes.

reaction | equation | compartment | EC | gene rule | PMID
14-methyl-hexa-decanoyl-ACP[acyl-carrier-protein] transferase | 14-methyl-hexa-decanoyl-ACP + CoA <-> acyl carrier protein + fa12coa,Anteiso-C17:0 CoA Anteisoheptadecanoyl-CoA | cytosol | 2.3.1.180 | RBAM_RS07165 or RBAM_RS09080 or RBAM_RS07160 or rsmB [RBAM_RS07855] or RBAM_RS08455 or pgsA [RBAM_RS08450] or RBAM_RS10980 or RBAM_RS09075 or recA [RBAM_RS08460] | -
2-methylbutanoyl-CoA[acyl-carrier-protein] transferase | 2-methylbutanoyl-CoA(4-) + acyl carrier protein <-> 2-methylbutanoyl-ACP,2-methylbutyryl-ACP + CoA | cytosol | 2.3.1.180 | RBAM_RS07165 or RBAM_RS10980 or recA [RBAM_RS08460] or RBAM_RS09075 or pgsA [RBAM_RS08450] or RBAM_RS08455 or RBAM_RS07160 or RBAM_RS09080 or rsmB [RBAM_RS07855] | -
12-methyl-tetra-decanoyl-ACP[acyl-carrier-protein] transferase | 12-methyl-tetra-decanoyl-ACP + CoA <-> acyl carrier protein + fa4coa,Anteiso-C15:0 CoA Anteisopentadecanoyl-CoA | cytosol | 2.3.1.180 | RBAM_RS07165 or RBAM_RS09075 or recA [RBAM_RS08460] or RBAM_RS10980 or rsmB [RBAM_RS07855] or RBAM_RS09080 or RBAM_RS07160 or RBAM_RS08455 or pgsA [RBAM_RS08450] | -
2-methylpropionyl-CoA[acyl-carrier-protein] transferase | acyl carrier protein + isobutyryl-CoA(4-) <-> 2-methylpropionyl-ACP,isobutyryl-ACP + CoA | cytosol | 2.3.1.180 | rsmB [RBAM_RS07855] or RBAM_RS09080 or RBAM_RS07160 or pgsA [RBAM_RS08450] or RBAM_RS08455 or RBAM_RS09075 or recA [RBAM_RS08460] or RBAM_RS10980 or RBAM_RS07165 | -
14-methyl-pentadecanoyl-ACP[acyl-carrier-protein] transferase | 14-methyl-pentadecanoyl-ACP + CoA <-> acyl carrier protein + fa6coa,Iso-C16:0 CoA Isohexadecanoyl-CoA | cytosol | 2.3.1.180 | RBAM_RS07165 or RBAM_RS10980 or RBAM_RS09075 or recA [RBAM_RS08460] or RBAM_RS08455 or pgsA [RBAM_RS08450] or RBAM_RS09080 or RBAM_RS07160 or rsmB [RBAM_RS07855] | -
15-methyl-hexa-decanoyl-ACP[acyl-carrier-protein] transferase | 15-methyl-hexa-decanoyl-ACP + CoA <-> acyl carrier protein + fa11coa, Iso-C17:0 CoA Isoheptadecanoyl-CoA | cytosol | 2.3.1.180 | RBAM_RS07165 or RBAM_RS10980 or recA [RBAM_RS08460] or RBAM_RS09075 or RBAM_RS09080 or RBAM_RS07160 or rsmB [RBAM_RS07855] or pgsA [RBAM_RS08450] or RBAM_RS08455 | -
13-methyl-tetra-decanoyl-ACP[acyl-carrier-protein] transferase | 13-methyl-tetra-decanoyl-ACP + CoA <-> acyl carrier protein + fa3coa,Iso-C15:0 CoA Isopentadecanoyl-CoA | cytosol | 2.3.1.180 | RBAM_RS08455 or pgsA [RBAM_RS08450] or RBAM_RS07160 or RBAM_RS09080 or rsmB [RBAM_RS07855] or RBAM_RS10980 or RBAM_RS09075 or recA [RBAM_RS08460] or RBAM_RS07165 | -
12-methyl-tridecanoyl-ACP[acyl-carrier-protein] transferase | 12-methyl-tridecanoyl-ACP + CoA <-> acyl carrier protein + fa1coa,Iso-C14:0 CoA Isotetradecanoyl-CoA | cytosol | 2.3.1.180 | RBAM_RS08455 or pgsA [RBAM_RS08450] or RBAM_RS07160 or RBAM_RS09080 or rsmB [RBAM_RS07855] or RBAM_RS10980 or recA [RBAM_RS08460] or RBAM_RS09075 or RBAM_RS07165 | -
3-methylbutanoyl-CoA[acyl-carrier-protein] transferase | acyl carrier protein + Isovaleryl-CoA <-> 3-methylbutanoyl-ACP,isovaleryl-ACP + CoA | cytosol | 2.3.1.180 | rsmB [RBAM_RS07855] or RBAM_RS09080 or RBAM_RS07160 or pgsA [RBAM_RS08450] or RBAM_RS08455 or RBAM_RS09075 or recA [RBAM_RS08460] or RBAM_RS10980 or RBAM_RS07165 | -
hexadecanoyl-ACP[acyl-carrier-protein] transferase | CoA + Palmitoyl-ACP (n-C16:0ACP) <-> acyl carrier protein + Palmitoyl-CoA (n-C16:0CoA) | cytosol | 2.3.1.180 | RBAM_RS10980 or recA [RBAM_RS08460] or RBAM_RS09075 or RBAM_RS09080 or RBAM_RS07160 or rsmB [RBAM_RS07855] or pgsA [RBAM_RS08450] or RBAM_RS08455 or RBAM_RS07165 | -
stearyl-ACP[acyl-carrier-protein] transferase | CoA + Octadecanoyl-ACP (n-C18:0ACP) <-> acyl carrier protein + Stearoyl-CoA (n-C18:0CoA) | cytosol | 2.3.1.180 | RBAM_RS07165 or RBAM_RS07160 or RBAM_RS09080 or rsmB [RBAM_RS07855] or pgsA [RBAM_RS08450] or RBAM_RS08455 or RBAM_RS10980 or RBAM_RS09075 or recA [RBAM_RS08460] | -
tetradecanoyl-ACP[acyl-carrier-protein] transferase | CoA + Myristoyl-ACP (n-C14:0ACP) <-> acyl carrier protein + Tetradecanoyl-CoA (n-C14:0CoA) | cytosol | 2.3.1.180 | RBAM_RS07165 or RBAM_RS10980 or RBAM_RS09075 or recA [RBAM_RS08460] or RBAM_RS09080 or RBAM_RS07160 or rsmB [RBAM_RS07855] or RBAM_RS08455 or pgsA [RBAM_RS08450] | -
myristoyl-1-acylglycerol-3-phosphate O-acyltransferase | 1-tetradecanoyl-sn-glycerol 3-phosphate + Tetradecanoyl-CoA (n-C14:0CoA) -> CoA + 1,2-ditetradecanoyl-sn-glycerol 3-phosphate | cytosol | 2.3.1.51 | RBAM_RS04880 | -
CDP-diacylglycerol synthetase (n-C14:0) | CTP + H+ + 1,2-ditetradecanoyl-sn-glycerol 3-phosphate -> CDP-1,2-ditetradecanoylglycerol + Diphosphate | cytosol | 2.7.7.41 | flhB [RBAM_RS08180] | -
Phosphatidylglycerol synthase (n-C14:0) | CDP-1,2-ditetradecanoylglycerol + Glycerol 3-phosphate -> CMP + H+ + Phosphatidylglycerophosphate (ditetradecanoyl, n-C14:0) | cytosol | 2.7.8.5 | dapG [RBAM_RS08370] | -
Phosphatidylserine syntase (n-C14:0) | CDP-1,2-ditetradecanoylglycerol + L-serine -> CMP + H+ + phosphatidylserine (ditetradecanoyl, n-C14:0) | cytosol | 2.7.8.8 | pssA [RBAM_RS01360] | -
Phosphatidylserine decarboxylase (n-C14:0) | H+ + phosphatidylserine (ditetradecanoyl, n-C14:0) -> CO2 + phosphatidylethanolamine (ditetradecanoyl, n-C14:0) | cytosol | 4.1.1.65 | RBAM_RS01370 | -
stearoyl-1-acylglycerol-3-phosphate O-acyltransferase | 1-octadecanoyl-sn-glycerol 3-phosphate + Stearoyl-CoA (n-C18:0CoA) -> CoA + 1,2-dioctadecanoyl-sn-glycerol 3-phosphate | cytosol | 2.3.1.51 | RBAM_RS04880 | -
CDP-diacylglycerol synthetase (n-C18:0) | CTP + H+ + 1,2-dioctadecanoyl-sn-glycerol 3-phosphate -> CDP-1,2-dioctadecanoylglycerol + Diphosphate | cytosol | 2.7.7.41 | flhB [RBAM_RS08180] | -
Phosphatidylglycerol synthase (n-C18:0) | CDP-1,2-dioctadecanoylglycerol + Glycerol 3-phosphate -> CMP + H+ + Phosphatidylglycerophosphate (dioctadecanoyl, n-C18:0) | cytosol | 2.7.8.5 | dapG [RBAM_RS08370] | -
phosphatidylglycerol phosphate phosphatase (n-C18:0) | H2O + Phosphatidylglycerophosphate (dioctadecanoyl, n-C18:0) -> Phosphatidylglycerol (dioctadecanoyl, n-C18:0) + phosphate | cytosol | 3.1.3.27 | - | -
stearoyl-cardiolipin synthase | 2 Phosphatidylglycerol (dioctadecanoyl, n-C18:0) <-> cardiolipin (tetraoctadecanoyl, n-C18:0) + Glycerol | cytosol | 2.7.8.- | RBAM_RS17160 or RBAM_RS17140 or RBAM_RS16850 | -
myristoyl-cardiolipin synthase | 2 Phosphatidylglycerol (ditetradecanoyl, n-C14:0) <-> cardiolipin (tetratetradecanoyl, n-C14:0) + Glycerol | cytosol | 2.7.8.- | RBAM_RS17140 or RBAM_RS16850 or RBAM_RS17160 | -
palmitoyl-cardiolipin synthase | 2 Phosphatidylglycerol (dihexadecanoyl, n-C16:0) <-> cardiolipin (tetrahexadecanoyl, n-C16:0) + Glycerol | cytosol | 2.7.8.- | RBAM_RS16850 or RBAM_RS17140 or RBAM_RS17160 | -
anteisopentadecanoyl-cardiolipin synthase | 2 Phosphatidylglycerol (12-methyl-tetradecanoyl, anteiso-C15) <-> cardiolipin (12-methyl-tetradecanoyl, anteiso-C15) + Glycerol | cytosol | 2.7.8.- | RBAM_RS17160 or RBAM_RS16850 or RBAM_RS17140 | -
anteisoheptadecanoyl-cardiolipin synthase | 2 Phosphatidylglycerol (14-methyl-hexadecanoyl, anteiso-C17) <-> cardiolipin (14-methyl-hexadecanoyl, anteiso-C17) + Glycerol | cytosol | 2.7.8.- | RBAM_RS16850 or RBAM_RS17140 or RBAM_RS17160 | -
isotetradecanoyl-cardiolipin synthase | 2 Phosphatidylglycerol (12-methyltridecanoyl, iso-C14) <-> cardiolipin (12-methyl-tridecanoyl, iso-C14) + Glycerol | cytosol | 2.7.8.- | RBAM_RS17160 or RBAM_RS16850 or RBAM_RS17140 | -
isopentadecanoyl-cardiolipin synthase | 2 Phosphatidylglycerol (13-methyltetradecanoyl, iso-C15) <-> cardiolipin (13-methyl-tetradecanoyl, iso-C15) + Glycerol | cytosol | 2.7.8.- | RBAM_RS16850 or RBAM_RS17140 or RBAM_RS17160 | -
isohexadecanoyl-cardiolipin synthase | 2 Phosphatidylglycerol (14-methylpentadecanoyl, iso-C16) <-> cardiolipin (14-methyl-pentadecanoyl, iso-C16) + Glycerol | cytosol | 2.7.8.- | RBAM_RS16850 or RBAM_RS17140 or RBAM_RS17160 | -
isoheptadecanoyl-cardiolipin synthase | 2 Phosphatidylglycerol (15-methyl-hexadecanoyl, iso-C17) <-> cardiolipin (15-methyl-hexadecanoyl, iso-C17) + Glycerol | cytosol | 2.7.8.- | RBAM_RS17160 or RBAM_RS16850 or RBAM_RS17140 | -
Glycerol dehydrogenase | Glycerol + NAD+ -> glycerone + H+ + NADH | cytosol | 1.1.1.6 | RBAM_RS02990 or RBAM_RS01350 | -
Glycerol Kinase | ATP + Glycerol -> ADP + Glycerol 3-phosphate + H+ | cytosol | 2.7.1.30 | RBAM_RS04770 | -
glycerol-3-phosphate acyltransferase (C12:0) | Dodecanoyl-ACP (n-C12:0ACP) + Glycerol 3-phosphate -> 1-acyl-sn-glycerol 3-phosphate(2-) + acyl carrier protein | cytosol | 2.3.1.15 | RBAM_RS08935 and fmt [RBAM_RS07850] | -
1-tetradecanoyl-sn-glycerol 3-phosphate O-acyltransferase (n-C12:0) | 1-acyl-sn-glycerol 3-phosphate(2-) + Dodecanoyl-ACP (n-C12:0ACP) -> acyl carrier protein + 1,2-didodecanoyl-sn-glycerol 3-phosphate | cytosol | 2.3.1.51 | RBAM_RS04880 | -
CDP-diacylglycerol synthetase (n-C12:0) | CTP + H+ + 1,2-didodecanoyl-sn-glycerol 3-phosphate -> CDP-1,2-didodecanoylglycerol + Diphosphate | cytosol | 2.7.7.41 | flhB [RBAM_RS08180] | -
Phosphatidylglycerol synthase (n-C12:0) | CDP-1,2-didodecanoylglycerol + Glycerol 3-phosphate -> CMP + H+ + Phosphatidylglycerophosphate (didodecanoyl, n-C12:0) | cytosol | 2.7.8.5 | dapG [RBAM_RS08370] | -
Phosphatidylserine syntase (n-C12:0) | CDP-1,2-didodecanoylglycerol + L-serine -> CMP + H+ + phosphatidylserine (didodecanoyl, n-C12:0) | cytosol | 2.7.8.8 | pssA [RBAM_RS01360] | -
Phosphatidylserine decarboxylase (n-C12:0) | H+ + phosphatidylserine (didodecanoyl, n-C12:0) -> CO2 + phosphatidylethanolamine (didodecanoyl, n-C12:0) | cytosol | 4.1.1.65 | RBAM_RS01370 | -
Lysophospholipase L1 (2-acylglycerophosphotidate, n-C12:0) | 1-acyl-sn-glycerol 3-phosphate(2-) + H2O -> laurate + Glycerol 3-phosphate + H+ | cytosol | 3.1.1.5 | RBAM_RS13735 | -
glycerol-3-phosphate acyltransferase (C14:0) | Glycerol 3-phosphate + Myristoyl-ACP (n-C14:0ACP) -> 1-tetradecanoyl-sn-glycerol 3-phosphate + acyl carrier protein | cytosol | 2.3.1.15 | fmt [RBAM_RS07850] and RBAM_RS08935 | -
1-tetradecanoyl-sn-glycerol 3-phosphate O-acyltransferase (n-C14:0) | 1-tetradecanoyl-sn-glycerol 3-phosphate + Myristoyl-ACP (n-C14:0ACP) -> acyl carrier protein + 1,2-ditetradecanoyl-sn-glycerol 3-phosphate | cytosol | 2.3.1.51 | RBAM_RS04880 | -
Lysophospholipase L1 (2-acylglycerophosphotidate, n-C14:0) | 1-tetradecanoyl-sn-glycerol 3-phosphate + H2O -> Glycerol 3-phosphate + H+ + tetradecanoate (n-C14:0) | cytosol | 3.1.1.5 | RBAM_RS13735 | -
glycerol-3-phosphate acyltransferase (C14:1) | Glycerol 3-phosphate + cis-tetradec-7-enoyl-[acyl-carrier protein] (n-C14:1) -> 1-tetradec-7-enoyl-sn-glycerol 3-phosphate + acyl carrier protein | cytosol | 2.3.1.15 | fmt [RBAM_RS07850] and RBAM_RS08935 | -
1-tetradec-7-enoyl-sn-glycerol 3-phosphate O-acyltransferase (n-C14:1) | 1-tetradec-7-enoyl-sn-glycerol 3-phosphate + cis-tetradec-7-enoyl-[acyl-carrier protein] (n-C14:1) -> acyl carrier protein + 1,2-ditetradec-7-enoyl-sn-glycerol 3-phosphate | cytosol | 2.3.1.51 | RBAM_RS04880 | -
CDP-diacylglycerol synthetase (n-C14:1) | CTP + H+ + 1,2-ditetradec-7-enoyl-sn-glycerol 3-phosphate -> CDP-1,2-ditetradec-7-enoylglycerol + Diphosphate | cytosol | 2.7.7.41 | flhB [RBAM_RS08180] | -
Phosphatidylglycerol synthase (n-C14:1) | CDP-1,2-ditetradec-7-enoylglycerol + Glycerol 3-phosphate -> CMP + H+ + Phosphatidylglycerophosphate (ditetradec-7-enoyl, n-C14:1) | cytosol | 2.7.8.5 | dapG [RBAM_RS08370] | -
Phosphatidylserine syntase (n-C14:1) | CDP-1,2-ditetradec-7-enoylglycerol + L-serine -> CMP + H+ + phosphatidylserine (ditetradec-7-enoyl, n-C14:1) | cytosol | 2.7.8.8 | pssA [RBAM_RS01360] | -
Phosphatidylserine decarboxylase (n-C14:1) | H+ + phosphatidylserine (ditetradec-7-enoyl, n-C14:1) -> CO2 + phosphatidylethanolamine (ditetradec-7-enoyl, n-C14:1) | cytosol | 4.1.1.65 | RBAM_RS01370 | -
Lysophospholipase L1 (2-acylglycerophosphotidate, n-C14:1) | 1-tetradec-7-enoyl-sn-glycerol 3-phosphate + H2O -> Glycerol 3-phosphate + H+ + tetradecenoate (n-C14:1) | cytosol | 3.1.1.5 | RBAM_RS13735 | -
glycerol-3-phosphate acyltransferase (C16:0) | Glycerol 3-phosphate + Palmitoyl-ACP (n-C16:0ACP) -> 1-hexadecanoyl-sn-glycerol 3-phosphate + acyl carrier protein | cytosol | 2.3.1.15 | RBAM_RS08935 and fmt [RBAM_RS07850] | -
palmitoyl-1-acylglycerol-3-phosphate O-acyltransferase | 1-hexadecanoyl-sn-glycerol 3-phosphate + Palmitoyl-CoA (n-C16:0CoA) -> CoA + 1,2-dihexadecanoyl-sn-glycerol 3-phosphate | cytosol | 2.3.1.51 | RBAM_RS04880 | -
CDP-diacylglycerol synthetase (n-C16:0) | CTP + H+ + 1,2-dihexadecanoyl-sn-glycerol 3-phosphate -> CDP-1,2-dihexadecanoylglycerol + Diphosphate | cytosol | 2.7.7.41 | flhB [RBAM_RS08180] | -
Phosphatidylglycerol synthase (n-C16:0) | CDP-1,2-dihexadecanoylglycerol + Glycerol 3-phosphate -> CMP + H+ + Phosphatidylglycerophosphate (dihexadecanoyl, n-C16:0) | cytosol | 2.7.8.5 | dapG [RBAM_RS08370] | -
Phosphatidylserine syntase (n-C16:0) | CDP-1,2-dihexadecanoylglycerol + L-serine -> CMP + H+ + phosphatidylserine (dihexadecanoyl, n-C16:0) | cytosol | 2.7.8.8 | pssA [RBAM_RS01360] | -
Phosphatidylserine decarboxylase (n-C16:0) | H+ + phosphatidylserine (dihexadecanoyl, n-C16:0) -> CO2 + phosphatidylethanolamine (dihexadecanoyl, n-C16:0) | cytosol | 4.1.1.65 | RBAM_RS01370 | -
1-hexadecanoyl-sn-glycerol 3-phosphate O-acyltransferase (n-C16:0) | 1-hexadecanoyl-sn-glycerol 3-phosphate + Palmitoyl-ACP (n-C16:0ACP) -> acyl carrier protein + 1,2-dihexadecanoyl-sn-glycerol 3-phosphate | cytosol | 2.3.1.51 | RBAM_RS04880 | -
Lysophospholipase L1 (2-acylglycerophosphotidate, n-C16:0) | 1-hexadecanoyl-sn-glycerol 3-phosphate + H2O -> Glycerol 3-phosphate + H+ + Hexadecanoate (n-C16:0) | cytosol | 3.1.1.5 | RBAM_RS13735 | -
glycerol-3-phosphate acyltransferase (C16:1) | Glycerol 3-phosphate + cis-hexadec-9-enoyl-[acyl-carrier protein] (n-C16:1) -> 1-hexadec-9-enoyl-sn-glycerol 3-phosphate + acyl carrier protein | cytosol | 2.3.1.15 | fmt [RBAM_RS07850] and RBAM_RS08935 | -
1-hexadec-7-enoyl-sn-glycerol 3-phosphate O-acyltransferase (n-C16:1) | 1-hexadec-9-enoyl-sn-glycerol 3-phosphate + cis-hexadec-9-enoyl-[acyl-carrier protein] (n-C16:1) -> acyl carrier protein + 1,2-dihexadec-9-enoyl-sn-glycerol 3-phosphate | cytosol | 2.3.1.51 | RBAM_RS04880 | -
CDP-diacylglycerol synthetase (n-C16:1) | CTP + H+ + 1,2-dihexadec-9-enoyl-sn-glycerol 3-phosphate -> CDP-1,2-dihexadec-9-enoylglycerol + Diphosphate | cytosol | 2.7.7.41 | flhB [RBAM_RS08180] | -
Phosphatidylglycerol synthase (n-C16:1) | CDP-1,2-dihexadec-9-enoylglycerol + Glycerol 3-phosphate -> CMP + H+ + Phosphatidylglycerophosphate (dihexadec-9-enoyl, n-C16:1) | cytosol | 2.7.8.5 | dapG [RBAM_RS08370] | -
Phosphatidylserine syntase (n-C16:1) | CDP-1,2-dihexadec-9-enoylglycerol + L-serine -> CMP + H+ + phosphatidylserine (dihexadec-9-enoyl, n-C16:1) | cytosol | 2.7.8.8 | pssA [RBAM_RS01360] | -
Phosphatidylserine decarboxylase (n-C16:1) | H+ + phosphatidylserine (dihexadec-9-enoyl, n-C16:1) -> CO2 + phosphatidylethanolamine (dihexadec-9enoyl, n-C16:1) | cytosol | 4.1.1.65 | RBAM_RS01370 | -
Lysophospholipase L1 (2-acylglycerophosphotidate, n-C16:1) | 1-hexadec-9-enoyl-sn-glycerol 3-phosphate + H2O -> Glycerol 3-phosphate + H+ + Hexadecenoate (n-C16:1) | cytosol | 3.1.1.5 | RBAM_RS13735 | -
glycerol-3-phosphate acyltransferase (C18:0) | Glycerol 3-phosphate + Octadecanoyl-ACP (n-C18:0ACP) -> 1-octadecanoyl-sn-glycerol 3-phosphate + acyl carrier protein | cytosol | 2.3.1.15 | fmt [RBAM_RS07850] and RBAM_RS08935 | -
1-octadecanoyl-sn-glycerol 3-phosphate O-acyltransferase (n-C18:0) | 1-octadecanoyl-sn-glycerol 3-phosphate + Octadecanoyl-ACP (n-C18:0ACP) -> acyl carrier protein + 1,2-dioctadecanoyl-sn-glycerol 3-phosphate | cytosol | 2.3.1.51 | RBAM_RS04880 | -
Lysophospholipase L1 (2-acylglycerophosphotidate, n-C18:0) | 1-octadecanoyl-sn-glycerol 3-phosphate + H2O -> Glycerol 3-phosphate + H+ + octadecanoate (n-C18:0) | cytosol | 3.1.1.5 | RBAM_RS13735 | -
glycerol-3-phosphate acyltransferase (C18:1) | Glycerol 3-phosphate + cis-octadec-11-enoyl-[acyl-carrier protein] (n-C18:1) -> 1-octadec-11-enoyl-sn-glycerol 3-phosphate + acyl carrier protein | cytosol | 2.3.1.15 | fmt [RBAM_RS07850] and RBAM_RS08935 | -
1-octadec-7-enoyl-sn-glycerol 3-phosphate O-acyltransferase (n-C18:1) | 1-octadec-11-enoyl-sn-glycerol 3-phosphate + cis-octadec-11-enoyl-[acyl-carrier protein] (n-C18:1) -> acyl carrier protein + 1,2-dioctadec-11-enoyl-sn-glycerol 3-phosphate | cytosol | 2.3.1.51 | RBAM_RS04880 | -
CDP-diacylglycerol synthetase (n-C18:1) | CTP + H+ + 1,2-dioctadec-11-enoyl-sn-glycerol 3-phosphate -> CDP-1,2-dioctadec-11-enoylglycerol + Diphosphate | cytosol | 2.7.7.41 | flhB [RBAM_RS08180] | -
Phosphatidylglycerol synthase (n-C18:1) | CDP-1,2-dioctadec-11-enoylglycerol + Glycerol 3-phosphate -> CMP + H+ + Phosphatidylglycerophosphate (dioctadec-11-enoyl, n-C18:1) | cytosol | 2.7.8.5 | dapG [RBAM_RS08370] | -
Phosphatidylserine syntase (n-C18:1) | CDP-1,2-dioctadec-11-enoylglycerol + L-serine -> CMP + H+ + phosphatidylserine (dioctadec-11-enoyl, n-C18:1) | cytosol | 2.7.8.8 | pssA [RBAM_RS01360] | -
Phosphatidylserine decarboxylase (n-C18:1) | H+ + phosphatidylserine (dioctadec-11-enoyl, n-C18:1) -> CO2 + phosphatidylethanolamine (dioctadec-11-enoyl, n-C18:1) | cytosol | 4.1.1.65 | RBAM_RS01370 | -
Lysophospholipase L1 (2-acylglycerophosphotidate, n-C18:1) | 1-octadec-11-enoyl-sn-glycerol 3-phosphate + H2O -> Glycerol 3-phosphate + H+ + octadecenoate (n-C18:1) | cytosol | 3.1.1.5 | RBAM_RS13735 | -
anteisopentadecanoyl-glycerol-3-phosphate O-acyltransferase | fa4coa,Anteiso-C15:0 CoA Anteisopentadecanoyl-CoA + Glycerol 3-phosphate + H+ -> 1-anteisopentadecanoyl-sn-glycerol 3-phosphate (12-methyl-tetradecanoyl, anteiso-C15) + CoA | cytosol | 2.3.1.15 | fmt [RBAM_RS07850] and RBAM_RS08935 | -
anteisopentadecanoyl-1-acylglycerol-3-phosphate O-acyltransferase | 1-anteisopentadecanoyl-sn-glycerol 3-phosphate (12-methyl-tetradecanoyl, anteiso-C15) + fa4coa,Anteiso-C15:0 CoA Anteisopentadecanoyl-CoA -> CoA + H+ + 1,2-dianteisopentadecanoyl-sn-glycerol 3-phosphate (12-methyl-tetradecanoyl, anteiso-C15) | cytosol | 2.3.1.51 | RBAM_RS04880 | -
anteisopentadecanoyl-phosphatidate cytidylyltransferase | CTP + H+ + 1,2-dianteisopentadecanoyl-sn-glycerol 3-phosphate (12-methyl-tetradecanoyl, anteiso-C15) -> CDP-1,2-dianteisopentadecanoylglycerol (12-methyl-tetradecanoyl, anteiso-C15) + Diphosphate | cytosol | 2.7.7.41 | flhB [RBAM_RS08180] | -
anteisopentadecanoyl-CDPdiacylglycerolsn-glycerol-3-phosphate 3-phosphatidyltransferase | CDP-1,2-dianteisopentadecanoylglycerol (12-methyl-tetradecanoyl, anteiso-C15) + Glycerol 3-phosphate -> CMP + H+ + Phosphatidylglycerophosphate (12-methyl-tetradecanoyl, anteiso-C15) | cytosol | 2.7.8.5 | dapG [RBAM_RS08370] | -
anteisopentadecanoyl-CDPdiacylglycerol-serine O-phosphatidyltransferase | CDP-1,2-dianteisopentadecanoylglycerol (12-methyl-tetradecanoyl, anteiso-C15) + L-serine -> CMP + H+ + Phosphatidylserine (12-methyl-tetradecanoyl, anteiso-C15) | cytosol | 2.7.8.8 | pssA [RBAM_RS01360] | -
anteisopentadecanoyl-phosphatidylserine decarboxylase | H+ + Phosphatidylserine (12-methyl-tetradecanoyl, anteiso-C15) -> CO2 + Phosphatidylethanolamine (12-methyl-tetradecanoyl, anteiso-C15) | cytosol | 4.1.1.65 | RBAM_RS01370 | -
anteisoheptadecanoyl-glycerol-3-phosphate O-acyltransferase | fa12coa,Anteiso-C17:0 CoA Anteisoheptadecanoyl-CoA + Glycerol 3-phosphate -> 1-anteisoheptadecanoyl-sn-glycerol 3-phosphate (14-methyl-hexadecanoyl, anteiso-C17) + CoA | cytosol | 2.3.1.15 | RBAM_RS08935 and fmt [RBAM_RS07850] | -
anteisoheptadecanoyl-1-acylglycerol-3-phosphate O-acyltransferase | 1-anteisoheptadecanoyl-sn-glycerol 3-phosphate (14-methyl-hexadecanoyl, anteiso-C17) + fa12coa,Anteiso-C17:0 CoA Anteisoheptadecanoyl-CoA -> CoA + 1,2-dianteisoheptadecanoyl-sn-glycerol 3-phosphate (14-methyl-hexadecanoyl, anteiso-C17) | cytosol | 2.3.1.51 | RBAM_RS04880 | -
anteisoheptadecanoyl-phosphatidate cytidylyltransferase | CTP + H+ + 1,2-dianteisoheptadecanoyl-sn-glycerol 3-phosphate (14-methyl-hexadecanoyl, anteiso-C17) -> CDP-1,2-dianteisoheptadecanoylglycerol (14-methyl-hexadecanoyl, anteiso-C17) + Diphosphate | cytosol | 2.7.7.41 | flhB [RBAM_RS08180] | -
anteisoheptadecanoyl-CDPdiacylglycerolsn-glycerol-3-phosphate 3-phosphatidyltransferase | CDP-1,2-dianteisoheptadecanoylglycerol (14-methyl-hexadecanoyl, anteiso-C17) + Glycerol 3-phosphate -> CMP + H+ + Phosphatidylglycerophosphate (14-methyl-hexadecanoyl, anteiso-C17) | cytosol | 2.7.8.5 | dapG [RBAM_RS08370] | -
anteisoheptadecanoyl-Phosphatidylglycerophosphate phosphohydrolase | H2O + Phosphatidylglycerophosphate (14-methyl-hexadecanoyl, anteiso-C17) -> Phosphatidylglycerol (14-methyl-hexadecanoyl, anteiso-C17) + phosphate | cytosol | 3.1.3.27 | - | -
anteisoheptadecanoyl-CDPdiacylglycerol-serine O-phosphatidyltransferase | CDP-1,2-dianteisoheptadecanoylglycerol (14-methyl-hexadecanoyl, anteiso-C17) + L-serine -> CMP + H+ + Phosphatidylserine (14-methyl-hexadecanoyl, anteiso-C17) | cytosol | 2.7.8.8 | pssA [RBAM_RS01360] | -
anteisoheptadecanoyl-phosphatidylserine decarboxylase | H+ + Phosphatidylserine (14-methyl-hexadecanoyl, anteiso-C17) -> CO2 + Phosphatidylethanolamine (14-methyl-hexadecanoyl, anteiso-C17) | cytosol | 4.1.1.65 | RBAM_RS01370 | -